Tryptophan metabolism in Bacteroides faecis MAJ27
Subsystem of AGORA2 Bacteroides faecis MAJ27, a genome-scale metabolic model of Bacteroides faecis MAJ27, version 2.01. It holds 10 reactions and 13 genes.

- chorismate + L-glutamine → anthranilate + L-glutamate + H+ + Pyruvate in the cytosol. anthranilate synthase (EC 4.1.3.27), encoded by 1077285.3.3635_1.peg or 1077285.3.3636_2.peg. MetaNetX MNXR32743.
- anthranilate + 5-Phospho-alpha-D-ribose 1-diphosphate → Diphosphate + N-(5-Phospho-D-ribosyl)anthranilate in the cytosol. anthranilate phosphoribosyltransferase (EC 2.4.2.18), encoded by 1077285.3.3637_5.peg. MetaNetX MNXR68365.
- N-(5-Phospho-D-ribosyl)anthranilate ⇌ 1-(2-Carboxyphenylamino)-1-deoxy-D-ribulose 5-phosphate in the cytosol. phosphoribosylanthranilate isomerase (EC 5.3.1.24), encoded by 1077285.3.3639_6.peg. MetaNetX MNXR4422.
- 1-(2-Carboxyphenylamino)-1-deoxy-D-ribulose 5-phosphate + H+ → C-(3-Indolyl)-glycerol 3-phosphate + CO2 + H2O in the cytosol. indole-3-glycerol-phosphate synthase (EC 4.1.1.48), encoded by 1077285.3.3638_9.peg. MetaNetX MNXR3091.
- C-(3-Indolyl)-glycerol 3-phosphate + L-serine → Glyceraldehyde 3-phosphate + H2O + L-tryptophan in the cytosol. tryptophan synthase (indoleglycerol phosphate) (EC 4.2.1.20), encoded by 1077285.3.3634_11.peg or 1077285.3.3640_10.peg. MetaNetX MNXR7565.
- H2O + L-tryptophan → Indole + Ammonium + Pyruvate in the cytosol. Tryptophanase (L-tryptophan) irreversible, encoded by g.23927.CDS.4813.
- Indole + L-serine → H2O + L-tryptophan in the cytosol. tryptophan synthase (indole) (EC 4.2.1.122, 4.2.1.20), encoded by 1077285.3.peg.3634 or 1077285.3.peg.3640.
- 2-Oxoglutarate + L-tryptophan ⇌ L-glutamate + Indolepyruvate in the cytosol. tryptophan transaminase (EC 2.6.1.27), encoded by 1077285.3.peg.2462.
- C-(3-Indolyl)-glycerol 3-phosphate → Glyceraldehyde 3-phosphate + Indole in the cytosol. tryptophan synthase (indoleglycerol phosphate) (EC 4.1.2.8, 4.2.1.20), encoded by 1077285.3.peg.3634 or 1077285.3.peg.3640.
- chorismate + Ammonium → anthranilate + H2O + H+ + Pyruvate in the cytosol. anthranilate synthase 2 (EC 4.1.3.27), encoded by 1077285.3.peg.3635 or 1077285.3.peg.3636. MetaNetX MNXR81688.